A KEGG organism pathway
Organism: Pseudoalteromonas sp. KAN5 (Prokaryotes > Bacteria > other Gammaproteobacteria > Pseudoalteromonas)
The steps and any description are KEGG's general ones. This genome's genes are matched to them by orthology.
Only part of this genome's gene assignments is listed here.

## Genes
* rplA (KAN5_31440): large subunit ribosomal protein L1 [K02863]
* rplJ (KAN5_31450): large subunit ribosomal protein L10 [K02864]
* rplK (KAN5_31430): large subunit ribosomal protein L11 [K02867]
* rplM (KAN5_32450): 50S ribosomal protein L13 [K02871]
* rplN (KAN5_31080): large subunit ribosomal protein L14 [K02874]
* rplO (KAN5_31170): large subunit ribosomal protein L15 [K02876]
* rplP (KAN5_25790): large subunit ribosomal protein L16 [K02878]
* rplQ (KAN5_31230): large subunit ribosomal protein L17 [K02879]
* rplR (KAN5_31140): large subunit ribosomal protein L18 [K02881]
* rplT (KAN5_10480): large subunit ribosomal protein L20 [K02887]
* rplU (KAN5_01640): large subunit ribosomal protein L21 [K02888]
* rplV (KAN5_25810): large subunit ribosomal protein L22 [K02890]
* rplW (KAN5_25840): large subunit ribosomal protein L23 [K02892]
* rplX (KAN5_31090): large subunit ribosomal protein L24 [K02895]
* rplY (KAN5_16990): large subunit ribosomal protein L25 [K02897]
* rpmA (KAN5_01650): large subunit ribosomal protein L27 [K02899]
* rpmB (KAN5_34100): large subunit ribosomal protein L28 [K02902]
* rpmC (KAN5_25780): large subunit ribosomal protein L29 [K02904]
* rplC (KAN5_25860): large subunit ribosomal protein L3 [K02906]
* rpmD (KAN5_31160): large subunit ribosomal protein L30 [K02907]
* rpmE (KAN5_23780): large subunit ribosomal protein L31 [K02909]
* rpmF (KAN5_08380): large subunit ribosomal protein L32 [K02911]
* rpmG (KAN5_34110): large subunit ribosomal protein L33 [K02913]
* rpmI (KAN5_10470): large subunit ribosomal protein L35 [K02916]
* rplE (KAN5_31100): large subunit ribosomal protein L5 [K02931]
* rplL (KAN5_31460): large subunit ribosomal protein L7/L12 [K02935]
* rplI (KAN5_33060): large subunit ribosomal protein L9 [K02939]
* rpsA (KAN5_10720): small subunit ribosomal protein S1 [K02945]
* rpsK (KAN5_31200): small subunit ribosomal protein S11 [K02948]
* rpsL (KAN5_31490): small subunit ribosomal protein S12 [K02950]
* rpsM (KAN5_31190): small subunit ribosomal protein S13 [K02952]
* rpsN (KAN5_31110): small subunit ribosomal protein S14 [K02954]
* rpsO (KAN5_06070): small subunit ribosomal protein S15 [K02956]
* rpsP (KAN5_04790): small subunit ribosomal protein S16 [K02959]
* rpsQ (KAN5_25770): small subunit ribosomal protein S17 [K02961]
* rpsR (KAN5_33050): small subunit ribosomal protein S18 [K02963]
* rpsS (KAN5_25820): small subunit ribosomal protein S19 [K02965]
* rpsB (KAN5_06240): small subunit ribosomal protein S2 [K02967]
* rpsU (KAN5_00370): small subunit ribosomal protein S21 [K02970]
* rpsC (KAN5_25800): small subunit ribosomal protein S3 [K02982]
* rpsD (KAN5_31210): small subunit ribosomal protein S4 [K02986]
* rpsE (KAN5_31150): small subunit ribosomal protein S5 [K02988]
* rpsF (KAN5_33030): small subunit ribosomal protein S6 [K02990]
* rpsG (KAN5_31500): small subunit ribosomal protein S7 [K02992]
* rpsH (KAN5_31120): small subunit ribosomal protein S8 [K02994]
* rpsI (KAN5_32460): small subunit ribosomal protein S9 [K02996]

The pathway described above: Ribosome - Pseudoalteromonas sp. KAN5
KEGG pathway pska03010
Class: Genetic Information Processing > Translation
